Pathway: Non-homologous end-joining - Pseudomonas aeruginosa UCBPP-PA14
KEGG pathway pau03450
Organism: Pseudomonas aeruginosa UCBPP-PA14 (Prokaryotes > Bacteria > other Gammaproteobacteria > Pseudomonas)
Derived from the reference map by orthology, which does not show that the pathway is active here.
Class: Genetic Information Processing > Replication and repair

[Genes]
PA14_36760: putative KU domain protein [K10979]
PA14_36910: putative ATP-dependent DNA ligase [K01971; EC 6.5.1.1]
